model_ppu4 (SystemsBioinformatics/pub-data): Chloroalkane and chloroalkene degradation
Organism: Pseudomonas putida KT2440
12 reactions and 6 genes.

1. R00604 (Formaldehyde+NAD++H2O<=>Formate+NADH+H+)
   Formaldehyde + NAD+ + H2O <-> Formate + H+ + NADH  (C 00001)
   Genes: PP_3970

2. R09145 (TCEepoxide<=>Formate)
   TCE epoxide <-> Formate  (C 00001)

3. R05233 (trans-3-Chloro-2-propene-1-ol+NAD+<=>trans-3-Chloroallylaldehyde+NADH+H+)
   trans-3-Chloro-2-propene-1-ol + NAD+ <-> trans-3-Chloroallyl aldehyde + H+ + NADH  (C 00001)
   Genes: PP_3839

4. R05237 (trans-3-Chloroallylaldehyde+H2O<=>trans-3-Chloroacrylicacid+2H+)
   trans-3-Chloroallyl aldehyde + H2O <-> trans-3-Chloroacrylic acid + 2 H+  (C 00001)
   Genes: PP_2487 or PP_0545

5. R05234 (cis-3-Chloro-2-propene-1-ol+NAD+<=>cis-3-Chloroallylaldehyde+NADH+H+)
   cis-3-Chloro-2-propene-1-ol + NAD+ <-> cis-3-Chloroallyl aldehyde + H+ + NADH  (C 00001)
   Genes: PP_3839

6. R05238 (cis-3-Chloroallylaldehyde+H2O<=>cis-3-Chloroacrylicacid+2H+)
   cis-3-Chloroallyl aldehyde + H2O <-> cis-3-Chloroacrylic acid + 2 H+  (C 00001)
   Genes: PP_2487 or PP_0545

7. R09142 (TCEepoxide<=>CO)
   TCE epoxide <-> CO  (C 00001)

8. R09144 (TCEepoxide<=>Glyoxylate)
   TCE epoxide <-> Glyoxylate  (C 00001)

9. R09143 (TCEepoxide<=>Dichloroacetate)
   TCE epoxide <-> Dichloroacetate  (C 00001)

10. R09149 (Trichloroethanol<=>Chloral)
   Trichloroethanol <-> Chloral  (C 00001)

11. R05285 (2-Chloroethanol+2Ferricytochromec<=>Chloroacetaldehyde+2Ferrocytochromec+2H+)
   2-Chloroethanol + 2 Ferricytochrome c <-> Chloroacetaldehyde + 2 Ferrocytochrome c + 2 H+  (C 00001)
   Genes: PP_2674 or PP_2675

12. R05286 (Chloroacetaldehyde+NAD++H2O<=>Chloroaceticacid+NADH+H+)
   Chloroacetaldehyde + NAD+ + H2O <-> Chloroacetic acid + H+ + NADH  (C 00001)
   Genes: PP_0545 or PP_2487

Genes: PP_3970, PP_3839, PP_2487, PP_0545, PP_2674, PP_2675